Palmitate Biosynthesis 2 (SMP0566159)

Organism: Escherichia coli O26:H11 str. 11368
Category: Metabolite Pathway / Metabolic

Summary:
Palmitate is synthesized by stepwise condensation of C2 units to a growing acyl chain. Each elongation cycle results in the addition of two carbons to the acyl chain, and consists of four separate reactions. The pathway starts with acetyl-CoA interacting with hydrogen carbonate through an ATP driven acetyl-CoA carboxylase resulting in a phosphate, an ADP , a hydrogen ion and a malonyl-CoA. The latter compound interacts with a holo-[acp] through a malonyl-CoA-ACP transacylase resulting in a CoA and a malonyl-[acp]. This compound interacts with hydrogen ion, acetyl-CoA through a KASIII resulting in a CoA, carbon dioxide and an acetoacetyl-[acp]. The latter compound interacts with a hydrogen ion through a NADPH driven 3-oxoacyl-[acyl-carrier-protein] reductase resulting in an NADP and a (R) 3-Hydroxybutanoyl-[acp](1). This compound is then dehydrated by a 3-hydroxyacyl-[acyl-carrier-protein] dehydratase resulting in the release of water and a crotonyl-[acp](2). The crotonyl-[acp] interacts with a hydrogen ion through a NADH enoyl-[acyl-carrier-protein] reductase(NAD) resulting in NAD and a butyryl-[acp](3). The butyryl-[acp] interacts with a hydrogen ion, a malonyl-[acp] through a KASI resulting in a holo-[acp],carbon dioxide and a 3-oxo-hexanoyl-[acp](4). The 3-oxo-hexanoyl-[acp] interacts with a hydrogen ion through a NADPH driven 3-oxoacyl-[acyl-carrier-protein] reductase resulting in an NADP and a (R) 3-Hydroxyhexanoyl-[acp](1). This compound is then dehydrated by a 3-hydroxyacyl-[acyl-carrier-protein] dehydratase resulting in the release of water and a trans hex-2-enoyl-[acp](2). The trans hex-2-enoyl-[acp] interacts with a hydrogen ion through a NADH enoyl-[acyl-carrier-protein] reductase(NAD) resulting in NAD and a hexanoyl-[acp](3). The hexanoyl-[acp] interacts with a hydrogen ion, a malonyl-[acp] through a KASI resulting in a holo-[acp],carbon dioxide and a 3-oxo-octanoyl-[acp](4). The 3-oxo-octanoyl-[acp] interacts with a hydrogen ion through a NADPH driven 3-oxoacyl-[acyl-carrier-protein] reductase resulting in an NADP and a (R) 3-Hydroxyoctanoyl-[acp](1). This compound is then dehydrated by a 3-hydroxyacyl-[acyl-carrier-protein] dehydratase resulting in the release of water and a trans oct-2-enoyl-[acp](2). The trans oct-2-enoyl-[acp] interacts with a hydrogen ion through a NADH enoyl-[acyl-carrier-protein] reductase(NAD) resulting in NAD and a octanoyl-[acp](3). The octanoyl-[acp] interacts with a hydrogen ion, a malonyl-[acp] through a KASI resulting in a holo-[acp],carbon dioxide and a 3-oxo-decanoyl-[acp](4). The 3-oxo-decanoyl-[acp] interacts with a hydrogen ion through a NADPH driven 3-oxoacyl-[acyl-carrier-protein] reductase resulting in an NADP and a (R) 3-Hydroxydecanoyl-[acp](1). This compound is then dehydrated by a 3-hydroxyacyl-[acyl-carrier-protein] dehydratase resulting in the release of water and a trans-delta2-decenoyl-[acp](2). The a trans-delta2-decenoyl-[acp] interacts with a hydrogen ion through a NADH enoyl-[acyl-carrier-protein] reductase(NAD) resulting in NAD and a decanoyl-[acp](3). The decanoyl-[acp] interacts with a malonyl-[acp] through a KASI resulting in a holo-[acp],carbon dioxide and a 3-oxo-dodecanoyl-[acp](4). The 3-oxo-dodecanoyl-[acp ]interacts with a hydrogen ion through a NADPH driven 3-oxoacyl-[acyl-carrier-protein] reductase resulting in an NADP and a (R) 3-Hydroxydodecanoyl-[acp](1). This compound is then dehydrated by a 3-hydroxyacyl-[acyl-carrier-protein] dehydratase resulting in the release of water and a trans dodec-2-enoyl-[acp](2). The trans dodec-2-enoyl-[acp] interacts with a hydrogen ion through a NADH enoyl-[acyl-carrier-protein] reductase(NAD) resulting in NAD and a dodecanoyl-[acp](3). This compound can either react with water spontaneously resulting in a hydrogen ion, a holo-[acp] and a dodecanoic acid or it interacts with a hydrogen ion, a malonyl-[acp] through a KASI resulting in a holo-[acp],carbon dioxide and a 3-oxo-myristoyl-[acp](4). The 3-oxo-myristoyl-[acp] interacts with a hydrogen ion through a NADPH driven 3-oxoacyl-[acyl-carrier-protein] reductase resulting in an NADP and a (3R) 3-Hydroxymyristoyl-[acp](1). This compound is then dehydrated by a 3-hydroxyacyl-[acyl-carrier-protein] dehydratase resulting in the release of water and a trans tetradec-2-enoyl-[acp](2). This compound interacts with a hydrogen ion, through a NADH-driven KASI resulting in a NAD and a myristoyl-[acp]. Myristoyl-[acp] with a hydrogen ion, a malonyl-[acp] through a KASI resulting in a holo-[acp],carbon dioxide and a 3-oxo-palmitoyl-[acp](4). The 3-oxo-palmitoyl-[acp] interacts with a hydrogen ion through a NADPH driven 3-oxoacyl-[acyl-carrier-protein] reductase resulting in an NADP and a (3R) 3-Hydroxypalmitoyl-[acp](1). This compound is then dehydrated by a 3-hydroxyacyl-[acyl-carrier-protein] dehydratase resulting in the release of water and a trans hexadecenoyl-[acp](2). The trans hexadecenoyl-[acp] interacts with a hydrogen ion through a NADH enoyl-[acyl-carrier-protein] reductase(NAD) resulting in NAD and a palmitoyl-[acp](3). Palmitoyl then reacts with water spontaneously resulting in a hydrogen ion, a holo-[acp] and palmitic acid. No integral membrane protein required for long chain fatty acid uptake has been identified in E. coli. The transport of long chain fatty acids across the cytoplasmic membrane is dependent on fatty acyl-CoA synthetase. An energised membrane is necessary for fatty acid transport and it has been suggested that uncharged fatty acids flip across the inner membrane by diffusion.

References:
PMID 1355089, PMID 9339543, PMID 9278503, PMID 3040739